AGORA2 Staphylococcus aureus PPUKM 377 2009, a genome-scale metabolic model of Staphylococcus aureus PPUKM 377 2009: subsystems with one or two reactions

Polycyclic aromatic hydrocarbon degradation
1. Salicylate hydroxylase (EC 1.14.13.1) (1H2NPTH)
   1-Hydroxy-2-naphthoate + 2 H+ + NADH + O2 → 1,2-Naphthalenediol + CO2 + H2O + NAD+  (cytosol)
   Genes: C768_RS0110820
2. salicylate,NADH:oxygen oxidoreductase (1-hydroxylating, decarboxylating) (SALCACD), EC 1.14.13.1
   H+ + NADH + O2 + Salicylic acid, o-Hydroxybenzoic acid → Catechol + CO2 + H2O + NAD+  (cytosol)
   Genes: C768_RS0110820

Benzoate degradation
1. 4-oxalocrotonate tautomerase (2HMCOXT), EC 5.3.2.6
   2-Hydroxymuconate ⇌ 4-Oxalocrotonate  (cytosol)
   Genes: C768_RS0106430

Vitamin B6 metabolism
1. 4-Hydroxy-L-threonine synthase (4HTHRS), EC 4.2.3.1
   H2O + O-Phospho-4-hydroxy-L-threonine → 4-Hydroxy-L-threonine + phosphate  (cytosol)
   Genes: C768_RS0106245
2. Pyridoxine biosynthesis glutamine amidotransferase (PLPS), EC 2.4.2.-
   Glyceraldehyde 3-phosphate + L-glutamine + D-ribulose 5-phosphate(2-) → L-glutamate + 3 H2O + H+ + phosphate + Pyridoxal 5-phosphate  (cytosol)
   Genes: C768_RS0102385 or C768_RS0102380

Methane metabolism
1. D-arabino-3-Hexulose 6-phosphate formaldehyde-lyase (AB6P3HXLL), EC 4.1.2.43
   formaldehyde + D-ribulose 5-phosphate(2-) ⇌ D-arabino-6-Phospho-hex-3-ulose  (cytosol)
   Genes: C768_RS0102650
2. 6-phospho-3-hexuloisomerase (6P3HXI), EC 5.3.1.27
   D-arabino-6-Phospho-hex-3-ulose ⇌ D-Fructose 6-phosphate  (cytosol)
   Genes: C768_RS0102655

Oxidative phosphorylation
1. Cytochrome Cbb3 oxidase (Ubiquinol) (CCOuq), EC 1.10.3.10
   4 H+ [cytosol] + 0.5 O2 [cytosol] + Ubiquinol-8 [cytosol] → H2O [cytosol] + 4 H+ [extracellular space] + Ubiquinone-8 [cytosol]
   Genes: 1235277.3.1005_10.peg or 1235277.3.1006_9.peg or 1235277.3.1007_11.peg or 1235277.3.1008_12.peg or 1235277.3.1009_12.peg
2. Inorganic Diphosphatase (PPA), EC 3.6.1.1
   H2O + Diphosphate → H+ + 2 phosphate  (cytosol)

tRNA Charging
1. glutamyl-tRNA reductase (GLUTRR), EC 1.2.1.70
   L-Glutamyl-tRNA(Glu) + H+ + NADPH → L-Glutamate 1-semialdehyde + NADP+ + tRNA (Glu)  (cytosol)
   Genes: C768_RS0107960
2. Glutamyl-tRNA synthetase (GLUTRS), EC 6.1.1.17
   ATP + L-glutamate + tRNA (Glu) → AMP + L-Glutamyl-tRNA(Glu) + Diphosphate  (cytosol)
   Genes: C768_RS0102425

Miscellaneous
1. Carboxylic Acid Dissociation (H2CO3D), EC 4.2.1.1
   CO2 + H2O ⇌ H+ + Bicarbonate  (cytosol)

Selenoamino acid metabolism
1. Cystathionine Gamma-Lyase (HMR_7137), EC 4.4.1.1
   H2O + selenomethionine ⇌ 2-Oxobutanoate + Methaneselenol + Ammonium  (cytosol)
   Genes: 1235277.3.427.peg

Biosynthesis of siderophore group nonribosomal peptides
1. isochorismatase (ICHORT), EC 3.3.2.1
   H2O + Isochorismate → 2,3-Dihydro-2,3-dihydroxybenzoate + Pyruvate  (cytosol)
   Genes: C768_RS0112525

Nitrogen metabolism
1. nitric oxide dioxygenase (NODOx), EC 1.14.12.17
   NADH + 2 Nitric oxide + 2 O2 → H+ + NAD+ + 2 Nitrate  (cytosol)
   Genes: 1235277.3.224_88.peg
2. nitric oxide dioxygenase (NODOy), EC 1.14.12.17
   NADPH + 2 Nitric oxide + 2 O2 → H+ + NADP+ + 2 Nitrate  (cytosol)
   Genes: 1235277.3.224_88.peg

Lipoate metabolism
1. RE1944 (RE1944C), EC 2.3.1.65
   ATP + Lipoate ⇌ lipoyl-AMP(1-) + Diphosphate  (cytosol)
   Genes: C768_RS0104720 or C768_RS0101520

Sulfur metabolism
1. sulfite reductase (NADPH2) (SULRi), EC 1.8.1.2
   5 H+ + 3 NADPH + Sulfite → 3 H2O + Hydrogen sulfide + 3 NADP+  (cytosol)
   Genes: 1235277.3.2555_15.peg
2. Thioredoxin reductase (EC 1.8.1.9) (TRDRr)
   H+ + NADPH + Oxidized thioredoxin ⇌ NADP+ + Reduced thioredoxin  (cytosol)
   Genes: C768_RS0103590 or C768_RS0111155 or C768_RS0107005

Others
1. Peptide-methionine thioredoxin-disulfide S-oxidoreductase (TRDOXOX)
   H2O + Peptide-L-methionine + Oxidized thioredoxin ⇌ Peptide-L-methionine (R)-S-oxide + Reduced thioredoxin  (cytosol)
   Genes: C768_RS0106730